A KEGG organism pathway
Organism: Salinarchaeum sp. IM2453 (Prokaryotes > Archaea > Methanobacteriota > Salinarchaeum)
The steps and any description are KEGG's general ones. This genome's genes are matched to them by orthology.

Genes:
K0C01_03905: DHH family phosphoesterase [K07462; EC 3.1.-.-]
K0C01_07175: single-stranded DNA binding protein [K07466]

Name of this pathway: Homologous recombination - Salinarchaeum sp. IM2453
KEGG pathway saim03440
Class: Genetic Information Processing > Replication and repair
